One subsystem of 1321369.3 (emmamglass/PATHGENN), a genome-scale metabolic model of Staphylococcus aureus Bmb9393: 31 reactions and 56 genes.
The model file names no subsystems; reactions are grouped by the subsystem or pathway that their identifiers have in BiGG, VMH, KEGG or MetaCyc, so a group may be only a fragment of its pathway.
The model names genes by KEGG entries, such as sam:MW1471. These are probably homologs, not this organism's own genes.

- Dihydrolipoamide-E + NAD ⇌ NADH + H+ + Enzyme N6-(lipoyl)lysine in the cytosol. Enzyme N6-(Dihydrolipoyl)Lysine:Nad+ Oxidoreductase; Dihydrolipoyl Dehydrogenase (EC 1.8.1.4), encoded by sam:MW1471 or grc:GI584_10235 or sau:SA0946.
- L-Lactate + NAD ⇌ NADH + Pyruvate + H+ in the cytosol. (S)-Lactate:NAD+ oxidoreductase (EC 1.1.1.27), encoded by sau:SA0232 or sam:MW2521.
- Pyruvate + TPP + H+ → CO2 + 2-Hydroxyethyl-ThPP in the cytosol. pyruvate dehydrogenase E1 component alpha subunit (EC 1.2.4.1, 2.2.1.6, 4.1.1.1), encoded by sau:SA2008 or sau:SA0944 or sau:SA1860 or saur:SABB_02493 or sau:SA0943-1.
- Lipoamide + 2-Hydroxyethyl-ThPP ⇌ TPP + S-Acetyldihydrolipoamide in the cytosol. 2-(alpha-Hydroxyethyl)thiamine diphosphate:lipoamide (EC 1.2.4.1), encoded by sau:SA0944 or sau:SA0943-1.
- Acetyl-CoA + Dihydrolipoamide ⇌ CoA + S-Acetyldihydrolipoamide in the cytosol. DIHYDLIPACETRANS-RXN (EC 2.3.1.12), encoded by sam:MW0978.
- 2 Oxidizedferredoxin + CoA + Pyruvate ⇌ 2 Reducedferredoxin + CO2 + Acetyl-CoA + H+ in the cytosol. pyruvate synthase (EC 1.2.7.-, 1.2.7.1), encoded by saur:SABB_00216 or sac:SACOL1308.
- ADP + Phosphoenolpyruvate + H+ ⇌ ATP + Pyruvate in the cytosol. ATP:pyruvate 2-O-phosphotransferase (EC 2.7.1.40), encoded by sau:SA1520.
- ALPHA-D-GLUCOSE + ATP ⇌ 6-O-phosphonato-alpha-D-glucopyranose + ADP + H+ in the cytosol. ATP:alpha-D-glucose 6-phosphotransferase (EC 2.7.1.1, 2.7.1.2), encoded by para:BTO02_05230 or sam:MW1499 or mnr:ACZ75_24340 or aqt:FN924_15425 or mtim:DIR46_18455 or bkw:BkAM31D_08240 or hee:hmeg3_19115.
- 6-O-phosphonato-alpha-D-glucopyranose ⇌ 6-O-phosphonato-beta-D-fructofuranose in the cytosol. RXN-6182 (EC 5.3.1.9), encoded by suk:SAA6008_00915 or eio:H9L01_02140.
- 1,6-di-O-phosphonato-beta-D-fructofuranose + H2O ⇌ Phosphate + 6-O-phosphonato-beta-D-fructofuranose in the cytosol. D-fructose 1,6-diphosphatase (EC 3.1.3.11), encoded by sac:SACOL2527.
- ATP + 6-O-phosphonato-beta-D-fructofuranose ⇌ ADP + H+ + 1,6-di-O-phosphonato-beta-D-fructofuranose in the cytosol. 6-phosphofructokinase (EC 2.7.1.11), encoded by sah:SaurJH1_1789.
- 1,6-di-O-phosphonato-beta-D-fructofuranose ⇌ Glycerone-phosphate + Glyceraldehyde3-phosphate in the cytosol. 1,6-Diphosphofructose aldolase (EC 4.1.2.13), encoded by sau:SA1927 or sar:SAR2684.
- Glyceraldehyde3-phosphate ⇌ Glycerone-phosphate in the cytosol. Triosephosphate Isomerase (EC 5.3.1.1), encoded by sau:SA0729.
- NAD + Phosphate + Glyceraldehyde3-phosphate ⇌ 1,3-Bisphospho-D-glycerate + NADH + H+ in the cytosol. 3-phosphoglyceraldehyde dehydrogenase (EC 1.2.1.12, 1.2.1.59), encoded by suk:SAA6008_01654 or sau:SA0727.
- ATP + 3-Phosphoglycerate ⇌ ADP + 1,3-Bisphospho-D-glycerate in the cytosol. 3-PGK (EC 2.7.2.3), encoded by saur:SABB_00823.
- Protein N-pros-phosphohistidine + ALPHA-D-GLUCOSE ⇌ Protein histidine + 6-O-phosphonato-alpha-D-glucopyranose in the cytosol. Protein-N(pai)-phosphohistidine:sugar N(pai)-phosphotransferase (EC 2.7.1.69), encoded by sar:SAR0190 or sam:MW2459 or vhl:BME96_14850 or sam:MW0218 or sac:SACOL1457.
- Salicin + Protein N-pros-phosphohistidine ⇌ Salicin-6P + Protein histidine in the cytosol. Protein-N(pai)-phosphohistidine:sugar N(pai)-phosphotransferase (EC 2.7.1.69), encoded by vhl:BME96_14850 or sac:SACOL1457.
- Salicin-6P + H2O ⇌ Saligenin + beta-D-Glucose 6-phosphate in the cytosol. Salicin 6-phosphate glucohydrolase (EC 3.2.1.86), encoded by suk:SAA6008_00241.
- Arbutin-6P + H2O ⇌ Quinol + beta-D-Glucose 6-phosphate in the cytosol. Arbutin 6-phosphate glucohydrolase (EC 3.2.1.86), encoded by suk:SAA6008_00241.
- ATP + beta-D-Glucose ⇌ ADP + H+ + beta-D-Glucose 6-phosphate in the cytosol. Glucokinase (EC 2.7.1.1, 2.7.1.2), encoded by para:BTO02_05230 or sam:MW1499 or mnr:ACZ75_24340 or aqt:FN924_15425 or mtim:DIR46_18455 or bkw:BkAM31D_08240 or hee:hmeg3_19115.
- D-glucose-6-phosphate ⇌ beta-D-Glucose 6-phosphate in the cytosol. Glucose-6-Phosphate Isomerase (EC 5.1.3.15, 5.3.1.9), encoded by suk:SAA6008_00915 or eio:H9L01_02140.
- beta-D-Glucose 6-phosphate ⇌ D-fructose-6-phosphate in the cytosol. Glucose-6-Phosphate Isomerase (EC 5.3.1.9), encoded by suk:SAA6008_00915 or eio:H9L01_02140.
- Ursin + Protein N-pros-phosphohistidine ⇌ Arbutin-6P + Protein histidine in the cytosol. Protein-N(pai)-phosphohistidine:sugar N(pai)-phosphotransferase (EC 2.7.1.69), encoded by vhl:BME96_14850 or sac:SACOL1457.
- 3-Phosphoglycerate ⇌ 2-Phospho-D-glycerate in the cytosol. 2-Phospho-D-glycerate 2,3-phosphomutase (EC 5.4.2.1, 5.4.2.11, 5.4.2.12), encoded by sau:SA2204 or sah:SaurJH1_0816 or sac:SACOL0447 or seqi:A6J79_07920.
- 2-Phospho-D-glycerate ⇌ H2O + Phosphoenolpyruvate in the cytosol. 14-3-2-protein (EC 4.2.1.11), encoded by sau:SA0731.
- ATP + Oxaloacetate ⇌ ADP + CO2 + Phosphoenolpyruvate in the cytosol. ATP:oxaloacetate carboxy-lyase (transphosphorylating) (EC 4.1.1.49), encoded by sau:SA1609.
- Glucose-1-phosphate ⇌ D-glucose-6-phosphate in the cytosol. Phosphoglucomutase (EC 5.4.2.2, 5.4.2.5), encoded by sac:SACOL2501 or salx:SALLE_v1c03860.
- D-Glucose ⇌ beta-D-Glucose in the cytosol. Aldose 1-epimerase (EC 5.1.3.3), encoded by sam:MW2258.
- Ethanol + NAD ⇌ NADH + H+ + Acetaldehyde in the cytosol. ALCOHOL-DEHYDROG-RXN (EC 1.1.1.1, 1.1.1.71), encoded by sah:SaurJH1_0643 or sar:SAR0150 or ene:ENT_01630 or reh:H16_B1699.
- H2O + NAD + Acetaldehyde ⇌ NADH + Acetate + 2 H+ in the cytosol. Aldehyde Dehydrogenase, Putative (Aldh) (EC 1.2.1.3, 1.2.1.5), encoded by sau:SA1924 or sar:SAR0169 or sam:MW1861.
- ATP + CoA + Acetate → PPi + AMP + Acetyl-CoA + H+ in the cytosol. Acetyl-Coa Synthetase (EC 6.2.1.1), encoded by lok:Loa_02491 or saur:SABB_03160 or sax:USA300HOU_1722.

Genes: suk:SAA6008_00241, sau:SA2008, sau:SA0944, sau:SA1860, saur:SABB_02493, sau:SA0943-1, sau:SA0731, sam:MW1471, grc:GI584_10235, sau:SA0946, sau:SA0232, sam:MW2521, para:BTO02_05230, sam:MW1499, mnr:ACZ75_24340, aqt:FN924_15425, mtim:DIR46_18455, bkw:BkAM31D_08240, hee:hmeg3_19115, sau:SA2204, sah:SaurJH1_0816, sac:SACOL0447, seqi:A6J79_07920, saur:SABB_00216, sac:SACOL1308, sam:MW0978, sac:SACOL2501, salx:SALLE_v1c03860, sam:MW2258, sah:SaurJH1_0643, sar:SAR0150, ene:ENT_01630, reh:H16_B1699, sau:SA1924, sar:SAR0169, sam:MW1861, suk:SAA6008_00915, eio:H9L01_02140, sau:SA1609, sar:SAR0190, sam:MW2459, vhl:BME96_14850, sam:MW0218, sac:SACOL1457, suk:SAA6008_01654, sau:SA0727, sac:SACOL2527, sau:SA0729, lok:Loa_02491, saur:SABB_03160, sax:USA300HOU_1722, saur:SABB_00823, sah:SaurJH1_1789, sau:SA1927, sar:SAR2684, sau:SA1520

Subsystem: Glycolysis / Gluconeogenesis